Path2Models BMID000000141514: Synthesis and degradation of ketone bodies
Organism: Sulfolobus islandicus (strain Y.G.57.14 / Yellowstone #1)
2 reactions and 8 genes.
The model assigns no subsystems; reactions are grouped by the KEGG pathway of their KEGG reaction, so a group may be only a fragment of its pathway. Arrows are two-way because the pipeline did not curate directions.

1. acetyl-CoA:acetoacetyl-CoA C-acetyltransferase (thioester-hydrolysing, carboxymethyl-forming), EC 2.3.3.10, 4.1.3.5
   H(+) + CoA + (3S)-3-hydroxy-3-methylglutaryl-CoA(5-) <-> acetoacetyl-CoA(4-) + H2O + acetyl-CoA(4-)  (intracellular)
   Genes: YG5714_RS07795 [YG5714_1591]
   KEGG R01978

2. Acetyl-CoA:acetyl-CoA C-acetyltransferase, EC 2.3.1.16, 2.3.1.9
   CoA + acetoacetyl-CoA(4-) <-> 2 acetyl-CoA(4-)  (intracellular)
   Genes: YG5714_RS00865 [YG5714_0177] or YG5714_RS01435 [YG5714_0290] or YG5714_RS03975 [YG5714_0817] or YG5714_RS04965 [YG5714_1016] or YG5714_RS04970 [YG5714_1017] or YG5714_RS12665 [YG5714_2586] or YG5714_RS13995 [YG5714_2863]
   KEGG R00238

Genes: YG5714_RS00865, YG5714_RS01435, YG5714_RS03975, YG5714_RS04965, YG5714_RS04970, YG5714_RS12665, YG5714_RS13995, YG5714_RS07795